One subsystem of Zm_model_april_27_anaerobic_GF_2026 (nnguyen3/Zmobilis-OptKnock), a genome-scale metabolic model of Zymomonas mobilis subsp. mobilis ZM4 = ATCC 31821: 6 reactions and 5 genes.

reaction | equation | compartment | EC | gene rule | PMID
Glutaminase | H2O + L-Glutamine -> Ammonium + L-Glutamate | periplasm | 1.4.1.13, 1.4.7.1, 3.5.1.2 | ZMO1_ZMO1683 | -
Glutaminase | L-Glutamine + H2O -> Ammonium + L-Glutamate | cytosol | 1.4.1.13, 1.4.7.1, 3.5.1.2 | ZMO1_ZMO1683 | -
Glutamate Decarboxylase | H+ + L-Glutamate -> 4-Aminobutanoate + CO2 | cytosol | 4.1.1.15 | ZMO1_ZMO1020 | -
Glutamate dehydrogenase (NADP) | NADP+ + L-Glutamate + H2O <-> 2-Oxoglutarate + H+ + Ammonium + NADPH | cytosol | 1.4.1.13, 1.4.1.3, 1.4.1.4 | ZMO1_ZMO1116 and ZMO1_ZMO1117 | -
Glutamate synthase (NADPH) | 2-Oxoglutarate + H+ + L-Glutamine + NADPH -> NADP+ + 2 L-Glutamate | cytosol | 1.4.1.13 | ZMO1_ZMO1116 and ZMO1_ZMO1117 | -
Glutamine synthetase | Ammonium + ATP + L-Glutamate -> H+ + ADP + Phosphate + L-Glutamine | cytosol | 6.3.1.2 | ZMO1_ZMO0493 | -

Genes: ZMO1_ZMO1683, ZMO1_ZMO1020, ZMO1_ZMO1116, ZMO1_ZMO1117, ZMO1_ZMO0493

Subsystem: Glutamate Metabolism